fatty acid elongation -- saturated in Physcomitrium patens
Subsystem of Physcomitrella_patens_SEED_model (dengxiao01/model_contorl), a genome-scale metabolic model of Physcomitrium patens. It holds 6 reactions and 3 genes.
The model file names no subsystems; reactions are grouped by the subsystem or pathway that their identifiers have in BiGG, VMH, KEGG or MetaCyc, so a group may be only a fragment of its pathway.

reaction | equation | compartment | EC | gene rule | PMID
beta hydroxybutyryl acyl carrier protein dehydrase d0 | Beta-3-hydroxybutyryl-ACPs → H2O + Crotonyl-ACPs | stroma_0 | 4.2.1.58 | Phpat.014G029900.1 or Phpat.024G034700.1 or Phpat.023G037600.1 | -
(3R)-3-hydroxyoctanoyl-[acyl-carrier protein] hydro-lyase (oct-2-enoyl-[acyl-carrier protein]-forming) | 3-Hydroxy-octanoyl-ACPs ⇌ H2O + (2E)-Octenoyl-[acp] | stroma_0 | 4.2.1.59 | Phpat.014G029900.1 or Phpat.024G034700.1 or Phpat.023G037600.1 | -
3-oxo-cis-vaccenoyl-[acyl-carrier protein] reductase | NADP + (R)-3-hydroxy-cis-vacc-11-enoyl-[acp] ⇌ NADPH + H+ + 3-oxo-cis-vaccenoyl-ACPs | stroma_0 | 1.1.1.100 | unknown gene | -
3-hydroxy-cis-vaccenoyl-[acyl-carrier protein] dehydratase | (R)-3-hydroxy-cis-vacc-11-enoyl-[acp] → H2O + a ( 2-trans-11-cis)-octadeca-2,11-dienoyl-[acyl-carrier protein] | stroma_0 | 4.2.1.61 | Phpat.014G029900.1 or Phpat.024G034700.1 or Phpat.023G037600.1 | -
3-oxo-stearoyl-[acyl-carrier protein] reductase | NADP + O-(S-3R-hydroxyoctadecanoylpantetheine-4'-phosphoryl)-L-serine residue ⇌ NADPH + H+ + 3-Oxostearoyl-[acp] | stroma_0 | 1.1.1.100 | unknown gene | -
3-hydroxystearoyl-[acyl-carrier protein] dehydratase | O-(S-3R-hydroxyoctadecanoylpantetheine-4'-phosphoryl)-L-serine residue ⇌ H2O + (2E)-Octadecenoyl-[acp] | stroma_0 | 4.2.1.59 | Phpat.014G029900.1 or Phpat.024G034700.1 or Phpat.023G037600.1 | -